One subsystem of AGORA2 Escherichia coli KTE234, a genome-scale metabolic model of Escherichia coli KTE234, version 2.01: 13 reactions and 13 genes.

1. adenylsuccinate lyase, EC 4.3.2.2
   N6-(1,2-Dicarboxyethyl)-AMP <=> AMP + Fumarate  (cytosol)
   Genes: (WP_001549160.1 or A193_RS14255) or (WP_001549160.1 or A193_RS14255)

2. adenylosuccinate lyase, EC 4.3.2.2
   (S)-2-[5-Amino-1-(5-phospho-D-ribosyl)imidazole-4-carboxamido]succinate <=> 5-Amino-1-(5-Phospho-D-ribosyl)imidazole-4-carboxamide + Fumarate  (cytosol)
   Genes: (A193_RS14255 or WP_001549160.1) or (A193_RS14255 or WP_001549160.1)

3. Phosphoribosylaminoimidazolecarboxamide Formyltransferase, EC 2.1.2.3
   10-Formyltetrahydrofolate + 5-Amino-1-(5-Phospho-D-ribosyl)imidazole-4-carboxamide <=> 5-Formamido-1-(5-phospho-D-ribosyl)imidazole-4-carboxamide + 5,6,7,8-Tetrahydrofolate  (cytosol)
   Genes: 1181778.3.246_12.peg

4. IMP Cyclohydrolase, EC 2.1.2.3, 3.5.4.10
   H2O + IMP <=> 5-Formamido-1-(5-phospho-D-ribosyl)imidazole-4-carboxamide  (cytosol)
   Genes: 1181778.3.246_12.peg

5. Glutamine Phosphoribosyldiphosphate Amidotransferase, EC 2.4.2.14
   L-glutamine + H2O + 5-Phospho-alpha-D-ribose 1-diphosphate => L-glutamate + Diphosphate + 5-Phospho-beta-D-ribosylamine  (cytosol)
   Genes: 1181778.3.3087.peg

6. phosphoribosylglycinamide synthetase, EC 6.3.4.13
   ATP + Glycine + 5-Phospho-beta-D-ribosylamine => ADP + N1-(5-Phospho-D-ribosyl)glycinamide + H+ + phosphate  (cytosol)
   Genes: 1181778.3.245.peg

7. phosphoribosylglycinamide formyltransferase, irreversible, EC 2.1.2.2
   10-Formyltetrahydrofolate + N1-(5-Phospho-D-ribosyl)glycinamide => N2-Formyl-N1-(5-phospho-D-ribosyl)glycinamide + H+ + 5,6,7,8-Tetrahydrofolate  (cytosol)
   Genes: 1181778.3.2582_4.peg or 1181778.3.3313_3.peg

8. Phosphoribosylformylglycinamidine Synthase, EC 6.3.5.3
   ATP + N2-Formyl-N1-(5-phospho-D-ribosyl)glycinamide + L-glutamine + H2O => ADP + 2-(Formamido)-N1-(5-phospho-D-ribosyl)acetamidine + L-glutamate + H+ + phosphate  (cytosol)
   Genes: 1181778.3.3380_5_6.peg or 1181778.3.3380_5_6.peg

9. phosphoribosylaminoimidazole synthase, EC 6.3.3.1
   ATP + 2-(Formamido)-N1-(5-phospho-D-ribosyl)acetamidine => ADP + 5-amino-1-(5-phospho-D-ribosyl)imidazole + 2 H+ + phosphate  (cytosol)
   Genes: 1181778.3.3312_8.peg

10. Phosphoribosylaminoimidazole carboxylase, EC 4.1.1.21
   5-amino-1-(5-phospho-D-ribosyl)imidazole + ATP + Bicarbonate => 5-amino-1-(5-phospho-D-ribosyl)imidazole-4-carboxylate + ADP + H+ + phosphate  (cytosol)
   Genes: 1181778.3.1168_9.peg

11. phosphoribosylaminoimidazolesuccinocarboxamide synthase, EC 6.3.2.6
   5-amino-1-(5-phospho-D-ribosyl)imidazole-4-carboxylate + L-aspartate + ATP => (S)-2-[5-Amino-1-(5-phospho-D-ribosyl)imidazole-4-carboxamido]succinate + ADP + H+ + phosphate  (cytosol)
   Genes: 1181778.3.3285_10.peg

12. GAR transformylase-T, EC 2.1.2.-
   ATP + Formate + N1-(5-Phospho-D-ribosyl)glycinamide => ADP + N2-Formyl-N1-(5-phospho-D-ribosyl)glycinamide + H+ + phosphate  (cytosol)
   Genes: A193_RS10855

13. Insosine Kinase, EC 2.7.1.73
   ATP + Inosine => ADP + H+ + IMP  (cytosol)
   Genes: A193_RS17545

Subsystem: Purine synthesis